sucrose degradation V (sucrose alpha-glucosidase) in an organism or community that the file does not name
Subsystem of filtered-Reactions.tbl (DriesClose/Validation-PaRMMoSaHN), a genome-scale metabolic model of an organism or community that the file does not name. It holds 10 reactions and 4 genes.

- H2O + Sucrose → D-Glucose + D-Fructose in the cytosol. sucrose glucohydrolase (EC 3.2.1.26, 3.2.1.48), encoded by MAHDIM_03940 or MAHDIM_04270.
- ATP + D-Fructose → H+ + ADP + D-fructose-1-phosphate in the cytosol. ATP:D-fructose 1-phosphotransferase (EC 2.7.1.3), no gene assigned.
- D-fructose-1-phosphate ⇌ Glycerone-phosphate + D-Glyceraldehyde in the cytosol. D-Fructose 1-phosphate D-glyceraldehyde-3-phosphate-lyase (EC 4.1.2.13, 4.1.2.7), encoded by MAHDIM_11065.
- Glyceraldehyde3-phosphate ⇌ Glycerone-phosphate in the cytosol. D-glyceraldehyde-3-phosphate aldose-ketose-isomerase (EC 5.3.1.1), encoded by MAHDIM_06465.
- D-fructose-1,6-bisphosphate ⇌ Glycerone-phosphate + Glyceraldehyde3-phosphate in the cytosol. D-fructose-1,6-bisphosphate D-glyceraldehyde-3-phosphate-lyase (glycerone-phosphate-forming) (EC 4.1.2.13, 4.1.2.7), encoded by MAHDIM_11065.
- Sedoheptulose 1,7-bisphosphate ⇌ Glycerone-phosphate + D-Erythrose4-phosphate in the cytosol. Sedoheptulose 1,7-bisphosphate D-glyceraldehyde-3-phosphate-lyase (EC 4.1.2.13, 4.1.2.7), encoded by MAHDIM_11065.
- 1,6-di-O-phosphonato-beta-D-fructofuranose ⇌ Glycerone-phosphate + Glyceraldehyde3-phosphate in the cytosol. beta-D-fructose-1,6-bisphosphate D-glyceraldehyde-3-phosphate-lyase (glycerone-phosphate-forming) (EC 4.1.2.13, 4.1.2.7), encoded by MAHDIM_11065.
- ATP + Volemulose → ADP + Sedoheptulose 1-phosphate in the cytosol. ATP:sedoheptulose 1-phosphotransferase (EC 2.7.1.3), no gene assigned.
- H2O + Sucrose → ALPHA-D-GLUCOSE + FRUCTOSE in the cytosol. sucrose alpha-glucohydrolase (EC 3.2.1.26, 3.2.1.48), encoded by MAHDIM_03940.
- ATP + beta-D-Sedoheptulose → ADP + Sedoheptulose 1-phosphate in the cytosol. ATP:sedoheptulose 1-phosphotransferase (EC 2.7.1.3), no gene assigned.